A KEGG organism pathway
Organism: Stenotrophomonas sp. WZN-1 (Prokaryotes > Bacteria > other Gammaproteobacteria > Stenotrophomonas)
Projected from a reference pathway through KEGG orthologs, so not all of it need apply to this organism.

[Genes]
CCR98_17800: beta-hexosaminidase [K12373; EC 3.2.1.52]
CCR98_09565: beta-mannosidase [K01192; EC 3.2.1.25]
CCR98_09500: N(4)-(beta-N-acetylglucosaminyl)-L-asparaginase [K01444; EC 3.5.1.26]

Name of this pathway: Lysosome - Stenotrophomonas sp. WZN-1
KEGG pathway sten04142
Class: Cellular Processes > Transport and catabolism
